ecModel_batch (SysBioChalmers/EnzymeConstrained_humanModels): Transport reactions (part 4 of 14)
Organism: Homo sapiens
3086 reactions and 337 genes.

685. HMR_5839
   glutamine [extracellular] + Na+ [extracellular] + ornithine [cytosol] → glutamine [cytosol] + Na+ [cytosol] + ornithine [extracellular]
   Genes: SLC7A6

686. HMR_5679
   glutamine [cytosol] + Na+ [extracellular] + phenylalanine [extracellular] → glutamine [extracellular] + Na+ [cytosol] + phenylalanine [cytosol]
   Genes: SLC7A6

687. HMR_5840
   glutamine [extracellular] + histidine [cytosol] + Na+ [extracellular] → glutamine [cytosol] + histidine [extracellular] + Na+ [cytosol]
   Genes: SLC7A6

688. HMR_5694
   glutamine [cytosol] + Na+ [extracellular] + tyrosine [extracellular] → glutamine [extracellular] + Na+ [cytosol] + tyrosine [cytosol]
   Genes: SLC7A6

689. HMR_5841
   citrulline [cytosol] + glutamine [extracellular] + Na+ [extracellular] → citrulline [extracellular] + glutamine [cytosol] + Na+ [cytosol]
   Genes: SLC7A6

690. (reversible) (HMR_5581_REV)
   citrulline [extracellular] + lysine [cytosol] → citrulline [cytosol] + lysine [extracellular]
   Genes: SLC7A6 or SLC7A5

691. HMR_5581
   citrulline [cytosol] + lysine [extracellular] → citrulline [extracellular] + lysine [cytosol]
   Genes: SLC7A6 or SLC7A5

692. (reversible) (HMR_5586_REV)
   citrulline [extracellular] + histidine [cytosol] → citrulline [cytosol] + histidine [extracellular]
   Genes: SLC7A6 or SLC7A5

693. HMR_5586
   citrulline [cytosol] + histidine [extracellular] → citrulline [extracellular] + histidine [cytosol]
   Genes: SLC7A6 or SLC7A5

694. HMR_5070
   histidine [cytosol] → histidine [extracellular]
   Genes: SLC7A5 or SLC36A1 or SLC7A1 or SLC43A1 or SLC7A7 or SLC43A2

695. HMR_5333
   histidine [extracellular] + Na+ [extracellular] → histidine [cytosol] + Na+ [cytosol]
   Genes: SLC38A2

696. HMR_5580
   histidine [cytosol] + lysine [extracellular] → histidine [extracellular] + lysine [cytosol]
   Genes: SLC7A6 or SLC7A5

697. HMR_6384
   H+ [cytosol] + histidine [extracellular] + Na+ [extracellular] → H+ [extracellular] + histidine [cytosol] + Na+ [cytosol]
   Genes: SLC38A5 or SLC38A2

698. HMR_5585
   histidine [cytosol] + ornithine [extracellular] → histidine [extracellular] + ornithine [cytosol]
   Genes: SLC7A6 or SLC7A5

699. HMR 9593 (HMR_9593)
   chloride [extracellular] + histidine [extracellular] + 2 Na+ [extracellular] → chloride [cytosol] + histidine [cytosol] + 2 Na+ [cytosol]
   Genes: SLC6A9

700. HMR_5830
   glycine [extracellular] + histidine [cytosol] + Na+ [extracellular] → glycine [cytosol] + histidine [extracellular] + Na+ [cytosol]
   Genes: SLC7A6

701. HMR_5464
   glycine [cytosol] + tyrosine [extracellular] → glycine [extracellular] + tyrosine [cytosol]
   Genes: SLC7A5

702. HMR_5589
   glycine [extracellular] + Na+ [extracellular] + serine [cytosol] → glycine [cytosol] + Na+ [cytosol] + serine [extracellular]
   Genes: SLC7A6 or SLC7A5

703. HMR_5466
   glycine [cytosol] + leucine [extracellular] → glycine [extracellular] + leucine [cytosol]
   Genes: SLC7A5

704. HMR_5590
   glycine [extracellular] + methionine [cytosol] + Na+ [extracellular] → glycine [cytosol] + methionine [extracellular] + Na+ [cytosol]
   Genes: SLC7A6 or SLC7A5

705. HMR_5467
   glycine [cytosol] + proline [extracellular] → glycine [extracellular] + proline [cytosol]
   Genes: SLC7A5

706. HMR_5591
   glycine [extracellular] + Na+ [extracellular] + tryptophan [cytosol] → glycine [cytosol] + Na+ [cytosol] + tryptophan [extracellular]
   Genes: SLC7A6 or SLC7A5

707. HMR_5469
   glycine [cytosol] + valine [extracellular] → glycine [extracellular] + valine [cytosol]
   Genes: SLC7A5

708. HMR_5592
   glycine [extracellular] + Na+ [extracellular] + phenylalanine [cytosol] → glycine [cytosol] + Na+ [cytosol] + phenylalanine [extracellular]
   Genes: SLC7A6 or SLC7A5

709. HMR_5470
   glycine [cytosol] + threonine [extracellular] → glycine [extracellular] + threonine [cytosol]
   Genes: SLC7A5 or SLC3A2

710. HMR_5593
   glycine [extracellular] + Na+ [extracellular] + tyrosine [cytosol] → glycine [cytosol] + Na+ [cytosol] + tyrosine [extracellular]
   Genes: SLC7A6 or SLC7A5

711. HMR_5471
   glycine [cytosol] + homoserine [extracellular] → glycine [extracellular] + homoserine [cytosol]
   Genes: SLC7A5

712. HMR_5594
   cysteine [cytosol] + glycine [extracellular] + Na+ [extracellular] → cysteine [extracellular] + glycine [cytosol] + Na+ [cytosol]
   Genes: SLC7A6 or SLC7A5

713. HMR_5718
   cysteine [extracellular] + Na+ [extracellular] + valine [cytosol] → cysteine [cytosol] + Na+ [cytosol] + valine [extracellular]
   Genes: SLC7A6

714. HMR_5556
   cysteine [cytosol] + isoleucine [extracellular] → cysteine [extracellular] + isoleucine [cytosol]
   Genes: SLC7A5

715. HMR_5719
   cysteine [extracellular] + Na+ [extracellular] + threonine [cytosol] → cysteine [cytosol] + Na+ [cytosol] + threonine [extracellular]
   Genes: SLC7A6 or SLC1A5 or SLC1A4 or SLC7A11

716. HMR_5639
   cysteine [cytosol] + Na+ [extracellular] + serine [extracellular] → cysteine [extracellular] + Na+ [cytosol] + serine [cytosol]
   Genes: SLC7A6 or SLC1A5 or SLC1A4

717. HMR_5720
   cysteine [extracellular] + homoserine [cytosol] + Na+ [extracellular] → cysteine [cytosol] + homoserine [extracellular] + Na+ [cytosol]
   Genes: SLC7A6

718. HMR_5654
   cysteine [cytosol] + methionine [extracellular] + Na+ [extracellular] → cysteine [extracellular] + methionine [cytosol] + Na+ [cytosol]
   Genes: SLC7A6 or SLC7A5

719. HMR_5721
   cysteine [extracellular] + isoleucine [cytosol] + Na+ [extracellular] → cysteine [cytosol] + isoleucine [extracellular] + Na+ [cytosol]
   Genes: SLC7A6

720. HMR_5669
   cysteine [cytosol] + Na+ [extracellular] + tryptophan [extracellular] → cysteine [extracellular] + Na+ [cytosol] + tryptophan [cytosol]
   Genes: SLC7A6 or SLC7A5

721. HMR_5867
   cysteine [extracellular] + lysine [cytosol] + Na+ [extracellular] → cysteine [cytosol] + lysine [extracellular] + Na+ [cytosol]
   Genes: SLC7A6

722. HMR_5684
   cysteine [cytosol] + Na+ [extracellular] + phenylalanine [extracellular] → cysteine [extracellular] + Na+ [cytosol] + phenylalanine [cytosol]
   Genes: SLC7A6

723. HMR_5868
   arginine [cytosol] + cysteine [extracellular] + Na+ [extracellular] → arginine [extracellular] + cysteine [cytosol] + Na+ [cytosol]
   Genes: SLC7A6

724. HMR_5699
   cysteine [cytosol] + Na+ [extracellular] + tyrosine [extracellular] → cysteine [extracellular] + Na+ [cytosol] + tyrosine [cytosol]
   Genes: SLC7A6

725. HMR_5869
   cysteine [extracellular] + Na+ [extracellular] + ornithine [cytosol] → cysteine [cytosol] + Na+ [cytosol] + ornithine [extracellular]
   Genes: SLC7A6

726. HMR_5730
   cysteine [cytosol] + leucine [extracellular] + Na+ [extracellular] → cysteine [extracellular] + leucine [cytosol] + Na+ [cytosol]
   Genes: SLC7A6

727. HMR_5870
   cysteine [extracellular] + histidine [cytosol] + Na+ [extracellular] → cysteine [cytosol] + histidine [extracellular] + Na+ [cytosol]
   Genes: SLC7A6

728. HMR_5745
   cysteine [cytosol] + Na+ [extracellular] + proline [extracellular] → cysteine [extracellular] + Na+ [cytosol] + proline [cytosol]
   Genes: SLC7A6

729. HMR_5871
   citrulline [cytosol] + cysteine [extracellular] + Na+ [extracellular] → citrulline [extracellular] + cysteine [cytosol] + Na+ [cytosol]
   Genes: SLC7A6

730. HMR_5775
   cysteine [cytosol] + Na+ [extracellular] + valine [extracellular] → cysteine [extracellular] + Na+ [cytosol] + valine [cytosol]
   Genes: SLC7A6

731. HMR_6377
   cysteine [extracellular] + Na+ [extracellular] → cysteine [cytosol] + Na+ [cytosol]
   Genes: SLC1A5 or SLC1A4

732. HMR_5790
   cysteine [cytosol] + Na+ [extracellular] + threonine [extracellular] → cysteine [extracellular] + Na+ [cytosol] + threonine [cytosol]
   Genes: SLC7A6 or SLC1A5 or SLC1A4

733. HMR_9599
   chloride [extracellular] + cysteine [extracellular] + 2 Na+ [extracellular] → chloride [cytosol] + cysteine [cytosol] + 2 Na+ [cytosol]
   Genes: SLC6A9

734. HMR_5805
   cysteine [cytosol] + homoserine [extracellular] + Na+ [extracellular] → cysteine [extracellular] + homoserine [cytosol] + Na+ [cytosol]
   Genes: SLC7A6

735. Transport of L-Cysteine with Symport of Sodium And Antiport of Proton by Snat5 Transporter (CYSSNAT5tc)
   cysteine [extracellular] + H+ [cytosol] + Na+ [extracellular] → cysteine [cytosol] + H+ [extracellular] + Na+ [cytosol]
   Genes: SLC38A5

736. HMR_5820
   cysteine [cytosol] + isoleucine [extracellular] + Na+ [extracellular] → cysteine [extracellular] + isoleucine [cytosol] + Na+ [cytosol]
   Genes: SLC7A6

737. (reversible) (HMR_5465_REV)
   cysteine [extracellular] + glycine [cytosol] → cysteine [cytosol] + glycine [extracellular]
   Genes: SLC7A5

738. (reversible) (HMR_5479_REV)
   alanine [extracellular] + cysteine [cytosol] → alanine [cytosol] + cysteine [extracellular]
   Genes: SLC7A5

739. (reversible) (HMR_5492_REV)
   cysteine [extracellular] + glutamine [cytosol] → cysteine [cytosol] + glutamine [extracellular]
   Genes: SLC7A5 and SLC3A2

740. (reversible) (HMR_5552_REV)
   asparagine [extracellular] + cysteine [cytosol] → asparagine [cytosol] + cysteine [extracellular]
   Genes: SLC7A5

741. (reversible) (HMR_5504_REV)
   cysteine [extracellular] + serine [cytosol] → cysteine [cytosol] + serine [extracellular]
   Genes: SLC7A5

742. Transport of L-Cysteine with Symport of Sodium And Antiport of Proton by Snat5 Transporter (reversible) (CYSSNAT5tc_REV)
   cysteine [cytosol] + H+ [extracellular] + Na+ [cytosol] → cysteine [extracellular] + H+ [cytosol] + Na+ [extracellular]
   Genes: SLC38A5

743. (reversible) (HMR_5515_REV)
   cysteine [extracellular] + methionine [cytosol] → cysteine [cytosol] + methionine [extracellular]
   Genes: SLC7A5

744. HMR_5516
   leucine [cytosol] + methionine [extracellular] → leucine [extracellular] + methionine [cytosol]
   Genes: SLC7A5 and SLC3A2

745. HMR_5315
   leucine [extracellular] + Na+ [extracellular] → leucine [cytosol] + Na+ [cytosol]
   Genes: SLC38A1 or SLC38A2 or SLC7A1 or SLC3A2

746. HMR_5085
   leucine [cytosol] → leucine [extracellular]
   Genes: SLC7A5 or SLC36A1 or SLC7A1 or SLC43A1 or SLC7A7 or SLC43A2

747. HMR_5561
   homoserine [cytosol] + leucine [extracellular] → homoserine [extracellular] + leucine [cytosol]
   Genes: SLC7A5

748. HMR_5797
   glycine [cytosol] + homoserine [extracellular] + Na+ [extracellular] → glycine [extracellular] + homoserine [cytosol] + Na+ [cytosol]
   Genes: SLC7A6

749. HMR_5595
   glycine [extracellular] + leucine [cytosol] + Na+ [extracellular] → glycine [cytosol] + leucine [extracellular] + Na+ [cytosol]
   Genes: SLC7A6 or SLC7A5

750. HMR_5472
   glycine [cytosol] + isoleucine [extracellular] → glycine [extracellular] + isoleucine [cytosol]
   Genes: SLC7A5

751. HMR_5596
   glycine [extracellular] + Na+ [extracellular] + proline [cytosol] → glycine [cytosol] + Na+ [cytosol] + proline [extracellular]
   Genes: SLC7A6 or SLC7A5

752. HMR_5632
   glycine [cytosol] + Na+ [extracellular] + serine [extracellular] → glycine [extracellular] + Na+ [cytosol] + serine [cytosol]
   Genes: SLC7A6 or SLC7A5

753. HMR_5598
   glycine [extracellular] + Na+ [extracellular] + valine [cytosol] → glycine [cytosol] + Na+ [cytosol] + valine [extracellular]
   Genes: SLC7A6 or SLC7A5

754. HMR_5647
   glycine [cytosol] + methionine [extracellular] + Na+ [extracellular] → glycine [extracellular] + methionine [cytosol] + Na+ [cytosol]
   Genes: SLC7A6 or SLC7A5

755. HMR_5599
   glycine [extracellular] + Na+ [extracellular] + threonine [cytosol] → glycine [cytosol] + Na+ [cytosol] + threonine [extracellular]
   Genes: SLC7A6 or SLC7A5

756. HMR_5662
   glycine [cytosol] + Na+ [extracellular] + tryptophan [extracellular] → glycine [extracellular] + Na+ [cytosol] + tryptophan [cytosol]
   Genes: SLC7A6 or SLC7A5

757. HMR_5600
   glycine [extracellular] + homoserine [cytosol] + Na+ [extracellular] → glycine [cytosol] + homoserine [extracellular] + Na+ [cytosol]
   Genes: SLC7A6 or SLC7A5

758. HMR_5677
   glycine [cytosol] + Na+ [extracellular] + phenylalanine [extracellular] → glycine [extracellular] + Na+ [cytosol] + phenylalanine [cytosol]
   Genes: SLC7A6

759. HMR_5601
   glycine [extracellular] + isoleucine [cytosol] + Na+ [extracellular] → glycine [cytosol] + isoleucine [extracellular] + Na+ [cytosol]
   Genes: SLC7A6 or SLC7A5

760. HMR_5692
   glycine [cytosol] + Na+ [extracellular] + tyrosine [extracellular] → glycine [extracellular] + Na+ [cytosol] + tyrosine [cytosol]
   Genes: SLC7A6

761. HMR_5827
   glycine [extracellular] + lysine [cytosol] + Na+ [extracellular] → glycine [cytosol] + lysine [extracellular] + Na+ [cytosol]
   Genes: SLC7A6

762. HMR_5722
   glycine [cytosol] + leucine [extracellular] + Na+ [extracellular] → glycine [extracellular] + leucine [cytosol] + Na+ [cytosol]
   Genes: SLC7A6

763. HMR_5829
   glycine [extracellular] + Na+ [extracellular] + ornithine [cytosol] → glycine [cytosol] + Na+ [cytosol] + ornithine [extracellular]
   Genes: SLC7A6

764. HMR_5737
   glycine [cytosol] + Na+ [extracellular] + proline [extracellular] → glycine [extracellular] + Na+ [cytosol] + proline [cytosol]
   Genes: SLC7A6

765. HMR_5831
   citrulline [cytosol] + glycine [extracellular] + Na+ [extracellular] → citrulline [extracellular] + glycine [cytosol] + Na+ [cytosol]
   Genes: SLC7A6

766. HMR_5767
   glycine [cytosol] + Na+ [extracellular] + valine [extracellular] → glycine [extracellular] + Na+ [cytosol] + valine [cytosol]
   Genes: SLC7A6

767. HMR_6371
   glycine [extracellular] + H+ [extracellular] → glycine [cytosol] + H+ [cytosol]
   Genes: SLC36A1 or SLC36A4

768. HMR_5782
   glycine [cytosol] + Na+ [extracellular] + threonine [extracellular] → glycine [extracellular] + Na+ [cytosol] + threonine [cytosol]
   Genes: SLC7A6

769. HMR_9606
   glycine [extracellular] + H+ [cytosol] + Na+ [extracellular] → glycine [cytosol] + H+ [extracellular] + Na+ [cytosol]
   Genes: SLC38A5

770. HMR_5812
   glycine [cytosol] + isoleucine [extracellular] + Na+ [extracellular] → glycine [extracellular] + isoleucine [cytosol] + Na+ [cytosol]
   Genes: SLC7A6

771. HMR_9616
   chloride [extracellular] + glycine [extracellular] + Na+ [extracellular] → chloride [cytosol] + glycine [cytosol] + Na+ [cytosol]
   Genes: SLC6A9

772. (reversible) (HMR_5459_REV)
   glutamine [extracellular] + glycine [cytosol] → glutamine [cytosol] + glycine [extracellular]
   Genes: SLC7A5

773. HMR_5724
   glutamine [cytosol] + leucine [extracellular] + Na+ [extracellular] → glutamine [extracellular] + leucine [cytosol] + Na+ [cytosol]
   Genes: SLC7A6

774. HMR_6380
   glutamine [extracellular] + H+ [cytosol] + Na+ [extracellular] → glutamine [cytosol] + H+ [extracellular] + Na+ [cytosol]
   Genes: SLC38A5 or SLC38A1 or SLC38A2

775. HMR_5739
   glutamine [cytosol] + Na+ [extracellular] + proline [extracellular] → glutamine [extracellular] + Na+ [cytosol] + proline [cytosol]
   Genes: SLC7A6

776. Transport of Glutamine by Y+Lat1 Or Y+Lat2 with Symporter of H (GLNyLATthc)
   arginine [cytosol] + glutamine [extracellular] + H+ [extracellular] → arginine [extracellular] + glutamine [cytosol] + H+ [cytosol]
   Genes: (SLC7A6 and SLC3A2) or (SLC7A7 and SLC3A2)

777. HMR_5769
   glutamine [cytosol] + Na+ [extracellular] + valine [extracellular] → glutamine [extracellular] + Na+ [cytosol] + valine [cytosol]
   Genes: SLC7A6

778. (reversible) (HMR_5078_REV)
   glutamine [extracellular] → glutamine [cytosol]
   Genes: SLC7A5 or SLC36A1 or SLC7A1 or SLC43A1 or SLC7A7 or SLC43A2

779. HMR_5784
   glutamine [cytosol] + Na+ [extracellular] + threonine [extracellular] → glutamine [extracellular] + Na+ [cytosol] + threonine [cytosol]
   Genes: SLC7A6 or SLC1A5

780. (reversible) (HMR_5487_REV)
   glutamine [extracellular] + serine [cytosol] → glutamine [cytosol] + serine [extracellular]
   Genes: SLC7A5 or SLC3A2

781. HMR_5799
   glutamine [cytosol] + homoserine [extracellular] + Na+ [extracellular] → glutamine [extracellular] + homoserine [cytosol] + Na+ [cytosol]
   Genes: SLC7A6

782. (reversible) (HMR_5488_REV)
   glutamine [extracellular] + methionine [cytosol] → glutamine [cytosol] + methionine [extracellular]
   Genes: SLC7A5

783. HMR_5814
   glutamine [cytosol] + isoleucine [extracellular] + Na+ [extracellular] → glutamine [extracellular] + isoleucine [cytosol] + Na+ [cytosol]
   Genes: SLC7A6

784. (reversible) (HMR_5489_REV)
   glutamine [extracellular] + tryptophan [cytosol] → glutamine [cytosol] + tryptophan [extracellular]
   Genes: SLC7A5

785. HMR_5501
   serine [cytosol] + tryptophan [extracellular] → serine [extracellular] + tryptophan [cytosol]
   Genes: SLC7A5

786. HMR_5079
   serine [extracellular] → serine [cytosol]
   Genes: SLC7A5 or SLC36A1 or SLC7A1 or SLC43A1 or SLC7A7 or SLC43A2

787. HMR_5503
   serine [cytosol] + tyrosine [extracellular] → serine [extracellular] + tyrosine [cytosol]
   Genes: SLC7A5

788. HMR_5502
   phenylalanine [cytosol] + serine [extracellular] → phenylalanine [extracellular] + serine [cytosol]
   Genes: SLC7A5

789. HMR_5513
   methionine [cytosol] + phenylalanine [extracellular] → methionine [extracellular] + phenylalanine [cytosol]
   Genes: SLC7A5

790. HMR_5521
   homoserine [cytosol] + methionine [extracellular] → homoserine [extracellular] + methionine [cytosol]
   Genes: SLC7A5

791. HMR_5800
   homoserine [extracellular] + Na+ [extracellular] + serine [cytosol] → homoserine [cytosol] + Na+ [cytosol] + serine [extracellular]
   Genes: SLC7A6

792. HMR_5441
   homoserine [cytosol] → homoserine [extracellular]
   Genes: SLC43A1

793. HMR_5801
   homoserine [extracellular] + methionine [cytosol] + Na+ [extracellular] → homoserine [cytosol] + methionine [extracellular] + Na+ [cytosol]
   Genes: SLC7A6

794. HMR_5510
   homoserine [cytosol] + serine [extracellular] → homoserine [extracellular] + serine [cytosol]
   Genes: SLC7A5

795. HMR_5802
   homoserine [extracellular] + Na+ [extracellular] + tryptophan [cytosol] → homoserine [cytosol] + Na+ [cytosol] + tryptophan [extracellular]
   Genes: SLC7A6

796. HMR_5531
   homoserine [cytosol] + tryptophan [extracellular] → homoserine [extracellular] + tryptophan [cytosol]
   Genes: SLC7A5 or ABCA1

797. HMR_5803
   homoserine [extracellular] + Na+ [extracellular] + phenylalanine [cytosol] → homoserine [cytosol] + Na+ [cytosol] + phenylalanine [extracellular]
   Genes: SLC7A6

798. HMR_5540
   homoserine [cytosol] + phenylalanine [extracellular] → homoserine [extracellular] + phenylalanine [cytosol]
   Genes: SLC7A5 or ABCA1

799. HMR_5804
   homoserine [extracellular] + Na+ [extracellular] + tyrosine [cytosol] → homoserine [cytosol] + Na+ [cytosol] + tyrosine [extracellular]
   Genes: SLC7A6

800. HMR_5548
   homoserine [cytosol] + tyrosine [extracellular] → homoserine [extracellular] + tyrosine [cytosol]
   Genes: SLC7A5

801. HMR_5806
   homoserine [extracellular] + leucine [cytosol] + Na+ [extracellular] → homoserine [cytosol] + leucine [extracellular] + Na+ [cytosol]
   Genes: SLC7A6

802. HMR_5566
   homoserine [cytosol] + proline [extracellular] → homoserine [extracellular] + proline [cytosol]
   Genes: SLC7A5

803. HMR_5807
   homoserine [extracellular] + Na+ [extracellular] + proline [cytosol] → homoserine [cytosol] + Na+ [cytosol] + proline [extracellular]
   Genes: SLC7A6

804. HMR_5573
   homoserine [cytosol] + valine [extracellular] → homoserine [extracellular] + valine [cytosol]
   Genes: SLC7A5

805. HMR_5809
   homoserine [extracellular] + Na+ [extracellular] + valine [cytosol] → homoserine [cytosol] + Na+ [cytosol] + valine [extracellular]
   Genes: SLC7A6

806. HMR_5575
   homoserine [cytosol] + threonine [extracellular] → homoserine [extracellular] + threonine [cytosol]
   Genes: SLC7A5

807. HMR_5810
   homoserine [extracellular] + Na+ [extracellular] + threonine [cytosol] → homoserine [cytosol] + Na+ [cytosol] + threonine [extracellular]
   Genes: SLC7A6

808. HMR_5577
   homoserine [cytosol] + isoleucine [extracellular] → homoserine [extracellular] + isoleucine [cytosol]
   Genes: SLC7A5

809. HMR_5811
   homoserine [extracellular] + isoleucine [cytosol] + Na+ [extracellular] → homoserine [cytosol] + isoleucine [extracellular] + Na+ [cytosol]
   Genes: SLC7A6

810. HMR_5645
   homoserine [cytosol] + Na+ [extracellular] + serine [extracellular] → homoserine [extracellular] + Na+ [cytosol] + serine [cytosol]
   Genes: SLC7A6 or SLC7A5

811. HMR_5897
   homoserine [extracellular] + lysine [cytosol] + Na+ [extracellular] → homoserine [cytosol] + lysine [extracellular] + Na+ [cytosol]
   Genes: SLC7A6

812. HMR_5660
   homoserine [cytosol] + methionine [extracellular] + Na+ [extracellular] → homoserine [extracellular] + methionine [cytosol] + Na+ [cytosol]
   Genes: SLC7A6 or SLC7A5

813. HMR_5898
   arginine [cytosol] + homoserine [extracellular] + Na+ [extracellular] → arginine [extracellular] + homoserine [cytosol] + Na+ [cytosol]
   Genes: SLC7A6

814. HMR_5675
   homoserine [cytosol] + Na+ [extracellular] + tryptophan [extracellular] → homoserine [extracellular] + Na+ [cytosol] + tryptophan [cytosol]
   Genes: SLC7A6 or SLC7A5

815. HMR_5899
   homoserine [extracellular] + Na+ [extracellular] + ornithine [cytosol] → homoserine [cytosol] + Na+ [cytosol] + ornithine [extracellular]
   Genes: SLC7A6

816. HMR_5690
   homoserine [cytosol] + Na+ [extracellular] + phenylalanine [extracellular] → homoserine [extracellular] + Na+ [cytosol] + phenylalanine [cytosol]
   Genes: SLC7A6

817. HMR_5900
   histidine [cytosol] + homoserine [extracellular] + Na+ [extracellular] → histidine [extracellular] + homoserine [cytosol] + Na+ [cytosol]
   Genes: SLC7A6

818. Transport of L-Histidine by Y+Lat1 Or Y+Lat2 Transporters (HISyLATtc)
   arginine [cytosol] + histidine [extracellular] + Na+ [extracellular] → arginine [extracellular] + histidine [cytosol] + Na+ [cytosol]
   Genes: (SLC7A6 and SLC3A2) or (SLC7A7 and SLC3A2)

819. HMR_5845
   histidine [cytosol] + Na+ [extracellular] + serine [extracellular] → histidine [extracellular] + Na+ [cytosol] + serine [cytosol]
   Genes: SLC7A6

820. Transport of Histidine by Y+Lat1 Or Y+Lat2 with Symporter of H (HISyLATthc)
   arginine [cytosol] + H+ [extracellular] + histidine [extracellular] → arginine [extracellular] + H+ [cytosol] + histidine [cytosol]
   Genes: (SLC7A6 and SLC3A2) or (SLC7A7 and SLC3A2)

821. HMR_5850
   histidine [cytosol] + methionine [extracellular] + Na+ [extracellular] → histidine [extracellular] + methionine [cytosol] + Na+ [cytosol]
   Genes: SLC7A6

822. (reversible) (HMR_5070_REV)
   histidine [extracellular] → histidine [cytosol]
   Genes: SLC7A5 or SLC36A1 or SLC7A1 or SLC43A1 or SLC7A7 or SLC43A2

823. HMR_5855
   histidine [cytosol] + Na+ [extracellular] + tryptophan [extracellular] → histidine [extracellular] + Na+ [cytosol] + tryptophan [cytosol]
   Genes: SLC7A6

824. (reversible) (HMR_5580_REV)
   histidine [extracellular] + lysine [cytosol] → histidine [cytosol] + lysine [extracellular]
   Genes: SLC7A6 or SLC7A5

825. HMR_5860
   histidine [cytosol] + Na+ [extracellular] + phenylalanine [extracellular] → histidine [extracellular] + Na+ [cytosol] + phenylalanine [cytosol]
   Genes: SLC7A6

826. (reversible) (HMR_5585_REV)
   histidine [extracellular] + ornithine [cytosol] → histidine [cytosol] + ornithine [extracellular]
   Genes: SLC7A6 or SLC7A5

827. HMR_5865
   histidine [cytosol] + Na+ [extracellular] + tyrosine [extracellular] → histidine [extracellular] + Na+ [cytosol] + tyrosine [cytosol]
   Genes: SLC7A6

828. HMR_5074
   tyrosine [cytosol] → tyrosine [extracellular]
   Genes: SLC7A5 or SLC36A1 or SLC7A1 or SLC43A1 or SLC7A7 or SLC43A2

829. HMR_5514
   methionine [cytosol] + tyrosine [extracellular] → methionine [extracellular] + tyrosine [cytosol]
   Genes: SLC7A5

830. HMR_5522
   isoleucine [cytosol] + methionine [extracellular] → isoleucine [extracellular] + methionine [cytosol]
   Genes: SLC7A5

831. HMR_5815
   isoleucine [extracellular] + Na+ [extracellular] + serine [cytosol] → isoleucine [cytosol] + Na+ [cytosol] + serine [extracellular]
   Genes: SLC7A6

832. HMR_5092
   isoleucine [cytosol] → isoleucine [extracellular]
   Genes: SLC7A5 or SLC36A1 or SLC7A1 or SLC43A1 or SLC7A7 or SLC43A2

833. HMR_5816
   isoleucine [extracellular] + methionine [cytosol] + Na+ [extracellular] → isoleucine [cytosol] + methionine [extracellular] + Na+ [cytosol]
   Genes: SLC7A6

834. HMR_5511
   isoleucine [cytosol] + serine [extracellular] → isoleucine [extracellular] + serine [cytosol]
   Genes: SLC7A5

835. HMR_5817
   isoleucine [extracellular] + Na+ [extracellular] + tryptophan [cytosol] → isoleucine [cytosol] + Na+ [cytosol] + tryptophan [extracellular]
   Genes: SLC7A6

836. HMR_5532
   isoleucine [cytosol] + tryptophan [extracellular] → isoleucine [extracellular] + tryptophan [cytosol]
   Genes: SLC7A5 or ABCA1

837. HMR_5818
   isoleucine [extracellular] + Na+ [extracellular] + phenylalanine [cytosol] → isoleucine [cytosol] + Na+ [cytosol] + phenylalanine [extracellular]
   Genes: SLC7A6

838. HMR_5541
   isoleucine [cytosol] + phenylalanine [extracellular] → isoleucine [extracellular] + phenylalanine [cytosol]
   Genes: SLC7A5 or ABCA1

839. HMR_5819
   isoleucine [extracellular] + Na+ [extracellular] + tyrosine [cytosol] → isoleucine [cytosol] + Na+ [cytosol] + tyrosine [extracellular]
   Genes: SLC7A6

840. HMR_5549
   isoleucine [cytosol] + tyrosine [extracellular] → isoleucine [extracellular] + tyrosine [cytosol]
   Genes: SLC7A5

841. HMR_5821
   isoleucine [extracellular] + leucine [cytosol] + Na+ [extracellular] → isoleucine [cytosol] + leucine [extracellular] + Na+ [cytosol]
   Genes: SLC7A6

842. HMR_5562
   isoleucine [cytosol] + leucine [extracellular] → isoleucine [extracellular] + leucine [cytosol]
   Genes: SLC7A5

843. HMR_5822
   isoleucine [extracellular] + Na+ [extracellular] + proline [cytosol] → isoleucine [cytosol] + Na+ [cytosol] + proline [extracellular]
   Genes: SLC7A6

844. HMR_5567
   isoleucine [cytosol] + proline [extracellular] → isoleucine [extracellular] + proline [cytosol]
   Genes: SLC7A5

845. HMR_5824
   isoleucine [extracellular] + Na+ [extracellular] + valine [cytosol] → isoleucine [cytosol] + Na+ [cytosol] + valine [extracellular]
   Genes: SLC7A6

846. HMR_5574
   isoleucine [cytosol] + valine [extracellular] → isoleucine [extracellular] + valine [cytosol]
   Genes: SLC7A5

847. HMR_5825
   isoleucine [extracellular] + Na+ [extracellular] + threonine [cytosol] → isoleucine [cytosol] + Na+ [cytosol] + threonine [extracellular]
   Genes: SLC7A6

848. HMR_5576
   isoleucine [cytosol] + threonine [extracellular] → isoleucine [extracellular] + threonine [cytosol]
   Genes: SLC7A5

849. HMR_5826
   homoserine [cytosol] + isoleucine [extracellular] + Na+ [extracellular] → homoserine [extracellular] + isoleucine [cytosol] + Na+ [cytosol]
   Genes: SLC7A6

850. HMR_5901
   citrulline [cytosol] + homoserine [extracellular] + Na+ [extracellular] → citrulline [extracellular] + homoserine [cytosol] + Na+ [cytosol]
   Genes: SLC7A6

851. HMR_5705
   homoserine [cytosol] + Na+ [extracellular] + tyrosine [extracellular] → homoserine [extracellular] + Na+ [cytosol] + tyrosine [cytosol]
   Genes: SLC7A6

852. HMR_6379
   homoserine [extracellular] + Na+ [extracellular] → homoserine [cytosol] + Na+ [cytosol]
   Genes: SLC7A1

853. HMR_5735
   homoserine [cytosol] + leucine [extracellular] + Na+ [extracellular] → homoserine [extracellular] + leucine [cytosol] + Na+ [cytosol]
   Genes: SLC7A6

854. HMR_6383
   H+ [cytosol] + homoserine [extracellular] + Na+ [extracellular] → H+ [extracellular] + homoserine [cytosol] + Na+ [cytosol]
   Genes: SLC7A1

855. HMR_5750
   homoserine [cytosol] + Na+ [extracellular] + proline [extracellular] → homoserine [extracellular] + Na+ [cytosol] + proline [cytosol]
   Genes: SLC7A6

856. (reversible) (HMR_5441_REV)
   homoserine [extracellular] → homoserine [cytosol]
   Genes: SLC43A1

857. HMR_5780
   homoserine [cytosol] + Na+ [extracellular] + valine [extracellular] → homoserine [extracellular] + Na+ [cytosol] + valine [cytosol]
   Genes: SLC7A6

858. (reversible) (HMR_5510_REV)
   homoserine [extracellular] + serine [cytosol] → homoserine [cytosol] + serine [extracellular]
   Genes: SLC7A5

859. HMR_5795
   homoserine [cytosol] + Na+ [extracellular] + threonine [extracellular] → homoserine [extracellular] + Na+ [cytosol] + threonine [cytosol]
   Genes: SLC7A6

860. (reversible) (HMR_5521_REV)
   homoserine [extracellular] + methionine [cytosol] → homoserine [cytosol] + methionine [extracellular]
   Genes: SLC7A5

861. (reversible) (HMR_5471_REV)
   glycine [extracellular] + homoserine [cytosol] → glycine [cytosol] + homoserine [extracellular]
   Genes: SLC7A5

862. Transport of Glycine   via Proton Symport, Reversible, Lysosomal (reversible) (GLYt2rL_REV), EC 2.7.1.31
   glycine [cytosol] + H+ [cytosol] → glycine [lysosome] + H+ [lysosome]
   Genes: SLC36A1

863. HMR_5053
   glycine [lysosome] → glycine [cytosol]
   Genes: SLC36A1

864. Hydrolysis of Glycylycine for Uptake (reversible) (No1) (GLYGLYCNc_REVNo1)
   2 glycine [cytosol] + 4.4803e-06 prot_Q96KP4 [extracellular] → H2O [cytosol] + Glycyl-Glycine [cytosol]
   Genes: CNDP2

865. Hydrolysis of Glycylycine for Uptake (No1) (GLYGLYCNcNo1)
   H2O [cytosol] + Glycyl-Glycine [cytosol] + 4.4803e-06 prot_Q96KP4 [extracellular] → 2 glycine [cytosol]
   Genes: CNDP2

866. Hydrolysis of Glycylsarcosine for Uptake (reversible) (No1) (GLYSARCNc_REVNo1)
   glycine [cytosol] + sarcosine [cytosol] + 6.6677e-06 prot_O14773 [extracellular] → H2O [cytosol] + Glycylsarcosine [cytosol]
   Genes: TPP1

867. Hydrolysis of Glycylsarcosine for Uptake (No1) (GLYSARCNcNo1)
   H2O [cytosol] + Glycylsarcosine [cytosol] + 6.6677e-06 prot_O14773 [extracellular] → glycine [cytosol] + sarcosine [cytosol]
   Genes: TPP1

868. Hydrolysis of Glycylproline (reversible) (No1) (PROGLYPRO1c_REVNo1)
   glycine [cytosol] + proline [cytosol] + 4.067e-07 prot_P12955 [extracellular] → H2O [cytosol] + L-Prolinylglycine [cytosol]
   Genes: PEPD

869. Hydrolysis of Glycylproline (No1) (PROGLYPRO1cNo1)
   H2O [cytosol] + L-Prolinylglycine [cytosol] + 4.067e-07 prot_P12955 [extracellular] → glycine [cytosol] + proline [cytosol]
   Genes: PEPD

870. Hydrolysis of Glycylleucine (reversible) (No1) (GLYLEUHYDROc_REVNo1)
   glycine [cytosol] + leucine [cytosol] + 4.4803e-06 prot_Q96KP4 [extracellular] → H2O [cytosol] + Glycylleucine [cytosol]
   Genes: CNDP2

871. Hydrolysis of Glycylleucine (No1) (GLYLEUHYDROcNo1)
   H2O [cytosol] + Glycylleucine [cytosol] + 4.4803e-06 prot_Q96KP4 [extracellular] → glycine [cytosol] + leucine [cytosol]
   Genes: CNDP2

872. Hydrolysis of Prolylglycine (reversible) (No1) (GLYPROPRO1c_REVNo1)
   glycine [cytosol] + proline [cytosol] + 4.067e-07 prot_P12955 [extracellular] → H2O [cytosol] + Glycylproline [cytosol]
   Genes: PEPD

873. Hydrolysis of Prolylglycine (No1) (GLYPROPRO1cNo1)
   H2O [cytosol] + Glycylproline [cytosol] + 4.067e-07 prot_P12955 [extracellular] → glycine [cytosol] + proline [cytosol]
   Genes: PEPD

874. HMR_5087
   proline [cytosol] → proline [extracellular]
   Genes: SLC7A5 or SLC36A1 or SLC7A1 or SLC43A1 or SLC7A7 or SLC43A2

875. HMR_5322
   Na+ [extracellular] + proline [extracellular] → Na+ [cytosol] + proline [cytosol]
   Genes: SLC38A1 or SLC38A2

876. HMR_5506
   proline [cytosol] + serine [extracellular] → proline [extracellular] + serine [cytosol]
   Genes: SLC7A5

877. HMR_5517
   methionine [cytosol] + proline [extracellular] → methionine [extracellular] + proline [cytosol]
   Genes: SLC7A5

878. HMR_5650
   methionine [extracellular] + Na+ [extracellular] + serine [cytosol] → methionine [cytosol] + Na+ [cytosol] + serine [extracellular]
   Genes: SLC7A6 or SLC7A5

879. HMR_5512
   methionine [cytosol] + tryptophan [extracellular] → methionine [extracellular] + tryptophan [cytosol]
   Genes: SLC7A5

880. HMR_5651
   methionine [extracellular] + Na+ [extracellular] + tryptophan [cytosol] → methionine [cytosol] + Na+ [cytosol] + tryptophan [extracellular]
   Genes: SLC7A6 or SLC7A5

881. HMR_5519
   methionine [cytosol] + valine [extracellular] → methionine [extracellular] + valine [cytosol]
   Genes: SLC7A5

882. HMR_5652
   methionine [extracellular] + Na+ [extracellular] + phenylalanine [cytosol] → methionine [cytosol] + Na+ [cytosol] + phenylalanine [extracellular]
   Genes: SLC7A6 or SLC7A5

883. HMR_5520
   methionine [cytosol] + threonine [extracellular] → methionine [extracellular] + threonine [cytosol]
   Genes: SLC7A5

884. HMR_5653
   methionine [extracellular] + Na+ [extracellular] + tyrosine [cytosol] → methionine [cytosol] + Na+ [cytosol] + tyrosine [extracellular]
   Genes: SLC7A6 or SLC7A5

885. HMR_5635
   methionine [cytosol] + Na+ [extracellular] + serine [extracellular] → methionine [extracellular] + Na+ [cytosol] + serine [cytosol]
   Genes: SLC7A6 or SLC7A5

886. HMR_5655
   leucine [cytosol] + methionine [extracellular] + Na+ [extracellular] → leucine [extracellular] + methionine [cytosol] + Na+ [cytosol]
   Genes: SLC7A6 or SLC7A5

887. HMR_5725
   leucine [extracellular] + Na+ [extracellular] + serine [cytosol] → leucine [cytosol] + Na+ [cytosol] + serine [extracellular]
   Genes: SLC7A6

888. HMR_5505
   leucine [cytosol] + serine [extracellular] → leucine [extracellular] + serine [cytosol]
   Genes: SLC7A5

889. HMR_5726
   leucine [extracellular] + methionine [cytosol] + Na+ [extracellular] → leucine [cytosol] + methionine [extracellular] + Na+ [cytosol]
   Genes: SLC7A6

890. HMR_5526
   leucine [cytosol] + tryptophan [extracellular] → leucine [extracellular] + tryptophan [cytosol]
   Genes: SLC7A5

891. HMR_5727
   leucine [extracellular] + Na+ [extracellular] + tryptophan [cytosol] → leucine [cytosol] + Na+ [cytosol] + tryptophan [extracellular]
   Genes: SLC7A6

892. HMR_5535
   leucine [cytosol] + phenylalanine [extracellular] → leucine [extracellular] + phenylalanine [cytosol]
   Genes: SLC7A5 or ABCA1

893. HMR_5728
   leucine [extracellular] + Na+ [extracellular] + phenylalanine [cytosol] → leucine [cytosol] + Na+ [cytosol] + phenylalanine [extracellular]
   Genes: SLC7A6

894. HMR_5543
   leucine [cytosol] + tyrosine [extracellular] → leucine [extracellular] + tyrosine [cytosol]
   Genes: SLC7A5

895. HMR_5729
   leucine [extracellular] + Na+ [extracellular] + tyrosine [cytosol] → leucine [cytosol] + Na+ [cytosol] + tyrosine [extracellular]
   Genes: SLC7A6

896. HMR_5557
   leucine [cytosol] + proline [extracellular] → leucine [extracellular] + proline [cytosol]
   Genes: SLC7A5

897. HMR_5731
   leucine [extracellular] + Na+ [extracellular] + proline [cytosol] → leucine [cytosol] + Na+ [cytosol] + proline [extracellular]
   Genes: SLC7A6

898. HMR_5559
   leucine [cytosol] + valine [extracellular] → leucine [extracellular] + valine [cytosol]
   Genes: SLC7A5

899. HMR_5733
   leucine [extracellular] + Na+ [extracellular] + valine [cytosol] → leucine [cytosol] + Na+ [cytosol] + valine [extracellular]
   Genes: SLC7A6

900. HMR_5560
   leucine [cytosol] + threonine [extracellular] → leucine [extracellular] + threonine [cytosol]
   Genes: SLC7A5

901. HMR_5734
   leucine [extracellular] + Na+ [extracellular] + threonine [cytosol] → leucine [cytosol] + Na+ [cytosol] + threonine [extracellular]
   Genes: SLC7A6

902. HMR_5640
   leucine [cytosol] + Na+ [extracellular] + serine [extracellular] → leucine [extracellular] + Na+ [cytosol] + serine [cytosol]
   Genes: SLC7A6 or SLC7A5

903. HMR_5736
   isoleucine [cytosol] + leucine [extracellular] + Na+ [extracellular] → isoleucine [extracellular] + leucine [cytosol] + Na+ [cytosol]
   Genes: SLC7A6

904. HMR_5902
   isoleucine [extracellular] + lysine [cytosol] + Na+ [extracellular] → isoleucine [cytosol] + lysine [extracellular] + Na+ [cytosol]
   Genes: SLC7A6

905. HMR_5646
   isoleucine [cytosol] + Na+ [extracellular] + serine [extracellular] → isoleucine [extracellular] + Na+ [cytosol] + serine [cytosol]
   Genes: SLC7A6 or SLC7A5

906. HMR_5903
   arginine [cytosol] + isoleucine [extracellular] + Na+ [extracellular] → arginine [extracellular] + isoleucine [cytosol] + Na+ [cytosol]
   Genes: SLC7A6

907. HMR_5661
   isoleucine [cytosol] + methionine [extracellular] + Na+ [extracellular] → isoleucine [extracellular] + methionine [cytosol] + Na+ [cytosol]
   Genes: SLC7A6 or SLC7A5

908. HMR_5904
   isoleucine [extracellular] + Na+ [extracellular] + ornithine [cytosol] → isoleucine [cytosol] + Na+ [cytosol] + ornithine [extracellular]
   Genes: SLC7A6

909. HMR_5676
   isoleucine [cytosol] + Na+ [extracellular] + tryptophan [extracellular] → isoleucine [extracellular] + Na+ [cytosol] + tryptophan [cytosol]
   Genes: SLC7A6 or SLC7A5

910. HMR_5905
   histidine [cytosol] + isoleucine [extracellular] + Na+ [extracellular] → histidine [extracellular] + isoleucine [cytosol] + Na+ [cytosol]
   Genes: SLC7A6

911. HMR_5691
   isoleucine [cytosol] + Na+ [extracellular] + phenylalanine [extracellular] → isoleucine [extracellular] + Na+ [cytosol] + phenylalanine [cytosol]
   Genes: SLC7A6

912. HMR_5906
   citrulline [cytosol] + isoleucine [extracellular] + Na+ [extracellular] → citrulline [extracellular] + isoleucine [cytosol] + Na+ [cytosol]
   Genes: SLC7A6

913. HMR_5706
   isoleucine [cytosol] + Na+ [extracellular] + tyrosine [extracellular] → isoleucine [extracellular] + Na+ [cytosol] + tyrosine [cytosol]
   Genes: SLC7A6